Pantoea.dispersa_19_model (LanCong07/maize): Oxidative Phosphorylation
Organism: Pantoea dispersa
5 reactions and 3 genes.
The model file names no subsystems; reactions are grouped by the subsystem or pathway that their identifiers have in BiGG, VMH, KEGG or MetaCyc, so a group may be only a fragment of its pathway.

1. Formate dehydrogenase (quinone-8) (periplasm) (FDH4pp)
   Formate [periplasm] + 2 H+ [cytosol] + Ubiquinone-8 [cytosol] => CO2 [periplasm] + H+ [periplasm] + Ubiquinol-8 [cytosol]
   Genes: bin3_fa_12

2. Formate Dehydrogenase (menaquinone-8) (periplasm) (FDH5pp)
   Formate [periplasm] + 2 H+ [cytosol] + Menaquinone 8 [cytosol] => CO2 [periplasm] + H+ [periplasm] + Menaquinol 8 [cytosol]
   Genes: bin3_fa_12

3. NADH dehydrogenase (ubiquinone-8 & 3 protons) (periplasm) (NADH16pp), EC 1.6.5.3
   4 H+ [cytosol] + NADH [cytosol] + Ubiquinone-8 [cytosol] => 3 H+ [periplasm] + NAD+ [cytosol] + Ubiquinol-8 [cytosol]
   Genes: bin3_fa_11

4. NADH dehydrogenase (menaquinone-8 & 3 protons) (periplasm) (NADH17pp), EC 1.6.5.3
   4 H+ [cytosol] + Menaquinone 8 [cytosol] + NADH [cytosol] => 3 H+ [periplasm] + Menaquinol 8 [cytosol] + NAD+ [cytosol]
   Genes: bin3_fa_11

5. Nitrite Reductase (NADH) (NTRIR2x), EC 1.7.1.15, 1.7.1.4
   5 H+ + 3 NADH + Nitrite => 2 H2O + 3 NAD+ + Ammonium  (cytosol)
   Genes: bin3_fa_18

Genes: bin3_fa_12, bin3_fa_11, bin3_fa_18